821.0 (lanl/friendlyNets), a genome-scale metabolic model of Phocaeicola vulgatus: subsystems with one or two reactions
The model file names no subsystems; reactions are grouped by the subsystem or pathway that their identifiers have in BiGG, VMH, KEGG or MetaCyc, so a group may be only a fragment of its pathway.

S-adenosyl-L-methionine cycle I
- S-Ribosylhomocysteine -> Homocysteine + 4-5-dihydroxy-2-3-pentanedione in the cytosol. S-ribosylhomocysteine lyase (EC 4.4.1.21), encoded by QQY38730.1.

superpathway of (Kdo)2-lipid A biosynthesis
- D-Arabinose5-phosphate <-> D-Ribulose5-phosphate in the cytosol. D-arabinose-5-phosphate aldose-ketose-isomerase (EC 5.3.1.13), encoded by QQY39067.1.

D-arabinose degradation II
- D-Arabinose <-> D-Ribulose in the cytosol. D-arabinose aldose-ketose-isomerase (EC 5.3.1.3), encoded by QQY39162.1.

Taurine and hypotaurine metabolism
- ATP + Acetate <-> Acetylphosphate + ADP in the cytosol. ATP:acetate phosphotransferase (EC 2.7.2.1, 2.7.2.15), encoded by QQY39478.1.
- Phosphate + Acetyl-CoA <-> CoA + Acetylphosphate in the cytosol. acetyl-CoA:phosphate acetyltransferase (EC 2.3.1.8), encoded by QQY39479.1.

2-deoxy-D-glucose 6-phosphate degradation
- 2-Deoxy-D-gluconate + NAD <-> 3-Dehydro-2-deoxy-D-gluconate + NADH + H+ in the cytosol. 2-deoxy-D-gluconate 3-dehydrogenase (EC 1.1.1.125), encoded by QQY38919.1.

Inositol phosphate metabolism
- Inositol 1-phosphate + H2O -> L-Inositol + Phosphate in the cytosol. 1D-myo-Inositol 1-phosphate phosphohydrolase (EC 3.1.3.25), encoded by QQY36936.1.
- Inositol 4-phosphate + H2O -> Phosphate + L-Inositol in the cytosol. 1D-myo-Inositol 4-phosphate phosphohydrolase (EC 3.1.3.25), encoded by QQY36936.1.

poly(ribitol phosphate) wall teichoic acid biosynthesis I (B. subtilis)
- UDP-N-acetyl-D-mannosamine + Undecaprenyl diphospho N-acetyl-glucosamine <-> N-Acetyl-beta-D-mannosaminyl-1,4-N-acetyl-D- glucosaminyldiphosphoundecaprenol + UDP in the cytosol. UDP-N-acetyl-D-mannosamine:N-acetyl-beta-D-glucosaminyldiphosphoundecaprenol beta-1,4-N-acetylmannosaminyltransferase (EC 2.4.1.187), encoded by QQY36825.1 or QQY40184.1.

Phosphonate and phosphinate metabolism
- Ciliatine + Pyruvate <-> L-Alanine + Phosphonoacetaldehyde in the cytosol. (2-Aminoethyl)phosphonate:pyruvate aminotransferase (EC 2.6.1.37), encoded by QQY37220.1.
- Phosphonoacetaldehyde + H2O -> Phosphate + H+ + Acetaldehyde in the cytosol. 2-Phosphonoacetaldehyde phosphonohydrolase (EC 3.11.1.1), encoded by QQY37219.1.

L-lysine biosynthesis I
- L-Aspartate4-semialdehyde + Pyruvate -> Dihydrodipicolinate + 2 H2O + H+ in the cytosol. L-Aspartate-4-semialdehyde hydro-lyase (adding pyruvate and cyclizing) (EC 4.2.1.52), encoded by QQY36955.1.

Carbon fixation in photosynthetic organisms
- Sedoheptulose 1,7-bisphosphate <-> D-Erythrose4-phosphate + Glycerone-phosphate in the cytosol. Sedoheptulose 1,7-bisphosphate D-glyceraldehyde-3-phosphate-lyase (EC 4.1.2.-, 4.1.2.13), encoded by QQY38242.1 or QQY36761.1 or QQY38448.1.
- D-fructose-6-phosphate + Glyceraldehyde3-phosphate <-> D-Xylulose5-phosphate + D-Erythrose4-phosphate in the cytosol. D-Fructose 6-phosphate:D-glyceraldehyde-3-phosphate glycolaldehyde transferase (EC 2.2.1.1), encoded by QQY39613.1 or QQY37869.1 or QQY39614.1.

Aminobenzoate degradation
- Benzamide + H2O -> Benzoate + NH3 in the cytosol. Acylamide aminohydrolase (EC 3.5.1.4), encoded by QQY37030.1 or QQY37912.1.
- 4-Nitrophenyl phosphate + H2O -> PNP + Phosphate in the cytosol. 4-Nitrophenyl phosphate phosphohydrolase (EC 3.1.3.1, 3.1.3.2, 3.1.3.41), encoded by QQY37631.1 or QQY39276.1.

1,3-propanediol biosynthesis (engineered)
- D-Glucose [extracellular space] + H+ [extracellular space] <-> D-Glucose [cytosol] + H+ [cytosol]. D-glucose transport in via proton symport, encoded by QQY37595.1.

superoxide radicals degradation
- O2 + H2O2 -> 2 O2- + 2 H+ in the cytosol. Superoxide:superoxide oxidoreductase (EC 1.15.1.1), encoded by QQY36747.1.

Lysine degradation
- L-Lysine <-> L-beta-Lysine in the cytosol. L-Lysine 2,3-aminomutase (EC 5.4.3.2), encoded by QQY37485.1.
- 2-Oxo-6-aminocaproate -> delta1-Piperideine-2-carboxylate + H2O + H+ in the cytosol. 6-Amino-2-oxohexanoate cyclation, no gene assigned.

rubber biosynthesis
- Isopentenyldiphosphate + Farnesyldiphosphate -> trans,trans,cis-Geranylgeranyl diphosphate + PPi + H+ in the cytosol. Farnesyl diphosphate:Isopentenyl diphosphate farnesyl cistransferase (EC 2.5.1.-), encoded by QQY38702.1.

Butanoate metabolism
- Butanal + NADH + H+ <-> n-Butanol + NAD in the cytosol. rxn02527 (EC 1.1.1.-), encoded by QQY37212.1.
- ATP + CoA + Acetoacetate -> Acetoacetyl-CoA + PPi + AMP + H+ in the cytosol. Acetoacetate:CoA ligase (AMP-forming) (EC 6.2.1.16), encoded by QQY39267.1 or QQY39923.1 or QQY40232.1 or QQY37199.1 or QQY40470.1.

Glutathione metabolism
- Cys-Gly + H2O <-> Glycine + L-Cysteine in the cytosol. L-cysteinylglycine dipeptidase (EC 3.4.11.1, 3.4.11.2, 3.4.11.23), encoded by QQY39759.1 or QQY40375.1 or QQY39759.1 or QQY36982.1 or QQY38628.1.
- 2 GSH + H2O2 -> Oxidized glutathione + 2 H2O in the cytosol. Glutathione:hydrogen-peroxide oxidoreductase (EC 1.11.1.9), encoded by QQY36810.1.

heterolactic fermentation
- 6-Phospho-D-gluconate + NAD -> NADH + CO2 + D-Ribulose5-phosphate in the cytosol. rxn11040 (EC 1.1.1.343, 1.1.1.44), encoded by QQY37419.1.

ATP biosynthesis
- ADP [cytosol] + Phosphate [cytosol] + 4 H+ [extracellular space] <-> H2O [cytosol] + ATP [cytosol] + 3 H+ [cytosol]. F(1)-ATPase (EC 3.6.3.14, 7.1.2.2), encoded by QQY37228.1 or (QQY37227.1 and QQY37232.1 and QQY37225.1 and QQY37231.1 and QQY37226.1) or QQY37229.1 or QQY37230.1.

Tyrosine metabolism
- Acetoacetate + H+ + Fumarate <-> Fumarylacetoacetate + H2O in the cytosol. 4-fumarylacetoacetate fumarylhydrolase (EC 3.7.1.2), encoded by QQY38482.1.

D-Alanine metabolism
- L-Alanine <-> D-Alanine in the cytosol. alanine racemase (EC 5.1.1.1), encoded by QQY38363.1.
- ATP + 2 D-Alanine -> ADP + Phosphate + H+ + Ala-Ala in the cytosol. D-AlanineD-Alanine ligase (ADP-forming) (EC 6.3.2.4), encoded by QQY39456.1.

superpathway of methylglyoxal degradation
- D-Lactate + Ubiquinone-8 -> Pyruvate + Ubiquinol-8 in the cytosol. D-lactate dehydrogenase (EC 1.1.-.-, 1.1.2.4, 1.1.5.-), encoded by QQY37696.1.

aerobic respiration I (cytochrome c)
- NADH + H+ + Ubiquinone-8 -> NAD + Ubiquinol-8 in the cytosol. dihydronicotinamide adenine dinucleotide-coenzyme Q reductase (EC 1.6.5.2, 1.6.5.3, 1.6.5.9), encoded by QQY37764.1.
- Succinate + Ubiquinone-8 <-> Fumarate + Ubiquinol-8 in the cytosol. fumarate reductase complex (i.e. FRD, involved in anaerobic respiration, repressed in aerobic respiration) (EC 1.3.5.1, 1.3.99.1), encoded by QQY39041.1 or QQY39039.1 or QQY39040.1.

Sulfur metabolism
- 3-phosphoadenylylsulfate + trdrd -> Adenosine 3-5-bisphosphate + H+ + Sulfite + trdox in the cytosol. adenosine 3',5'-bisphosphate,sulfite:oxidized-thioredoxin oxidoreductase (3'-phosphoadenosine-5'-phosphosulfate -forming) (EC 1.8.4.8), encoded by QQY38250.1 or QQY39102.1 or QQY37819.1 or QQY39571.1 or QQY37818.1 or QQY37034.1.
- 3 NADPH + 3 H+ + Sulfite -> 3 H2O + 3 NADP + H2S in the cytosol. hydrogen-sulfide:NADP+ oxidoreductase (EC 1.8.1.2, 1.8.2.2), no gene assigned.

enterobacterial common antigen biosynthesis
- UDP-N-acetylglucosamine + Undecaprenylphosphate <-> UMP + Undecaprenyl diphospho N-acetyl-glucosamine in the cytosol. UDP-N-acetyl-D-glucosamine:undecaprenyl-phosphate N-acetyl-D-glucosamine phosphotransferase (EC 2.7.8.33), encoded by QQY38393.1.

Carotenoid biosynthesis
- 7,9,7',9'-Tetra-cis-lycopene <-> Lycopene in the cytosol. 7,9,7',9'-tetracis-lycopene cis-trans-isomerase (EC 5.2.1.-, 5.2.1.13), encoded by QQY38849.1.

Benzoate degradation
- 4-Carboxymuconolactone + H+ -> 3-oxoadipate-enol-lactone + CO2 in the cytosol. 4-Carboxymuconolactone carboxy-lyase (EC 4.1.1.44), encoded by QQY37971.1.

beta-Alanine metabolism
- L-Aspartate + H+ -> beta-Alanine + CO2 in the cytosol. L-aspartate 1-carboxy-lyase (beta-alanine-forming) (EC 4.1.1.11, 4.1.1.15), encoded by QQY37318.1.
- ATP + beta-Alanine + Pantoate -> PPi + AMP + 2 H+ + PAN in the cytosol. (R)-Pantoate:beta-alanine ligase (AMP-forming) (EC 6.3.2.1), encoded by QQY37319.1.

long-chain fatty acid activation
- ocdca + ATP + CoA -> PPi + AMP + H+ + strcoa in the cytosol. acyl-coenzyme A ligase (EC 6.2.1.3), encoded by QQY39267.1 or QQY39923.1 or QQY40232.1 or QQY37199.1 or QQY40470.1.
- Myristic acid + ATP + CoA -> PPi + AMP + H+ + Myristoyl-CoA in the cytosol. acyl-coenzyme A ligase (EC 6.2.1.3), encoded by QQY39267.1 or QQY39923.1 or QQY40232.1 or QQY37199.1 or QQY40470.1.

Glycerolipid metabolism
- NAD + Glycerol <-> NADH + H+ + D-Glyceraldehyde in the cytosol. Glycerol:NAD+ oxidoreductase (EC 1.1.1.-, 1.1.1.1, 1.1.1.21), encoded by QQY38602.1.

Styrene degradation
- Acrylamide + H2O -> Acrylate + NH3 in the cytosol. AMID5 (EC 3.5.1.4), encoded by QQY37030.1 or QQY37912.1.

trehalose biosynthesis I
- UDP-glucose + D-glucose-6-phosphate <-> UDP + Trehalose 6-phosphate in the cytosol. UDPglucose:D-glucose-6-phosphate 1-alpha-D-glucosyltransferase (EC 2.4.1.15), encoded by QQY36998.1.

9-decynoate biosynthesis
- ATP + Decanoate + ACP -> PPi + AMP + H+ + Decanoyl-ACP in the cytosol. acyl-[acyl-carrier-protein] synthetase  (n-C10:0) (EC 6.2.1.20), encoded by QQY38837.1 or QQY38867.1 or QQY38831.1.

Tryptophan metabolism
- Indole-3-acetamide + H2O -> Indoleacetate + NH3 in the cytosol. Indole-3-acetamide amidohydrolase (EC 3.5.1.4), encoded by QQY37030.1 or QQY37912.1.
- 2-Amino-3-carboxymuconate semialdehyde -> H2O + Quinolinate in the cytosol. rxn02989, no gene assigned.

sedoheptulose bisphosphate bypass
- ATP + Sedoheptulose7-phosphate -> ADP + H+ + Sedoheptulose 1,7-bisphosphate in the cytosol. ATP:Sedoheptulose 7-phosphate 1-phosphotransferase (EC 2.7.1.11), encoded by QQY36765.1 or QQY38171.1 or QQY38205.1 or QQY38858.1.

superpathway of purine nucleotides de novo biosynthesis II
- ATP + Formate + GAR -> ADP + Phosphate + H+ + N-Formyl-GAR in the cytosol. glycinamide ribonucleotide transformylase (EC 2.1.2.-), encoded by QQY37445.1.

pentose phosphate pathway (oxidative branch) I
- NADP + D-glucose-6-phosphate <-> NADPH + H+ + 6-phospho-D-glucono-1-5-lactone in the cytosol. D-glucose-6-phosphate:NADP+ 1-oxidoreductase (EC 1.1.1.363, 1.1.1.49), encoded by QQY37418.1.

Sphingolipid metabolism
- L-Serine + H+ + Palmitoyl-CoA -> 3-Dehydrosphinganine + CoA + CO2 in the cytosol. Palmitoyl-CoA:L-serine C-palmitoyltransferase (decarboxylating) (EC 2.3.1.50), encoded by QQY37074.1.

superpathway of fucose and rhamnose degradation
- alpha-L-Rhamnose <-> beta-L-Rhamnose in the cytosol. RXN0-5306 (EC 5.1.3.-, 5.1.3.32), encoded by QQY39788.1.
- 6-deoxy-alpha-L-galactopyranose <-> 6-deoxy-beta-L-galactopyranose in the cytosol. RXN0-5298 (EC 5.1.3.-, 5.1.3.29), encoded by QQY39758.1 or QQY39735.1.

thiamine diphosphate biosynthesis I (E. coli)
- (2R,5Z)-4-methyl-5-[2-(phosphonatooxy)ethylidene]-2,5-dihydro-1,3-thiazole-2-carboxylate + 2 H+ + 4-Amino-2-methyl-5-diphosphomethylpyrimidine -> CO2 + PPi + Thiamine phosphate in the cytosol. thiamin phosphate synthase (EC 2.5.1.3), encoded by QQY36745.1.

thiazole biosynthesis II (aerobic bacteria)
- Adenylated-ThiS-Proteins + PPi -> ATP + C-terminal Gly-Gly residue in the cytosol. ATP:[ThiS] adenylyltransferase (EC 2.7.7.73, 2.7.7.M15), encoded by QQY36740.1.
- C-terminal Gly-Gly residue + 2 H2O + H+ + (2R,5Z)-4-methyl-5-[2-(phosphonatooxy)ethylidene]-2,5-dihydro-1,3-thiazole-2-carboxylate -> Iminoglycine + C-terminal Gly-NH-CH(2)-C(O)SH residue + 1-deoxy-D-xylulose5-phosphate in the cytosol. thiazole synthase (EC 2.8.1.10), encoded by QQY36744.1.

biotin biosynthesis II
- L-Lysine + 8-Amino-7-oxononanoate <-> Allysine + 7-8-Diaminononanoate in the cytosol. L-lysine:8-amino-7-oxononanoate aminotransferase (EC 2.6.1.105), encoded by QQY37433.1.

thiazole biosynthesis I (facultative anaerobic bacteria)
- NADPH + S-Adenosyl-L-methionine + L-Tyrosine <-> p-Cresol + NADP + L-Methionine + 5'-Deoxyadenosine + Iminoglycine in the cytosol. rxn42709_c0 (EC 4.1.99.19), encoded by QQY36741.1.

pyruvate fermentation to acetate and lactate I
- NAD + CoA + Pyruvate -> NADH + CO2 + Acetyl-CoA in the cytosol. pyruvate:NAD+ 2-oxidoreductase (CoA-acetylating) (EC 1.2.1.-, 1.2.1.M10, 1.2.4.1), encoded by QQY38922.1.

methylerythritol phosphate pathway I
- Oxidized-flavodoxins + H2O + 1-Hydroxy-2-methyl-2-butenyl 4-diphosphate <-> Reduced-flavodoxins + 2 H+ + 2-C-methyl-D-erythritol2-4-cyclodiphosphate in the cytosol. rxn43581_c0 (EC 1.17.7.3), encoded by QQY39203.1.

UDP-N-acetyl-beta-L-fucosamine biosynthesis
- UDP-2-acetamido-2,6-dideoxy-beta-L-talose <-> UDP-2-acetamido-2,6-dideoxy-L-galactose(2-) in the cytosol. UDP-2-acetamido-2,6-dideoxy-beta-L-talose 2-epimerase (EC 5.1.3.28), encoded by QQY39321.1.

lipoate biosynthesis and incorporation III (Bacillus)
- Gcv-H + Octanoyl-ACP <-> N(6)-octanoyl-L-lysine residue + H+ + ACP in the cytosol. octanoyl:GcvH transferase (EC 2.3.1.181), encoded by QQY37200.1.

glycogen degradation I
- Phosphate + Maltotetraose -> Glucose-1-phosphate + Amylotriose in the cytosol. maltodextrin phosphorylase (EC 2.4.1.1), encoded by QQY36728.1 or QQY36767.1.

L-lysine degradation VII
- H2O2 + 2-Oxo-6-aminocaproate -> 5-Aminopentanoate + H2O + CO2 in the cytosol. RXN-8243, no gene assigned.

Lipid A-core biosynthesis (E. coli K-12)
- kdo2-lipid a + ADP-L-glycero-D-manno-heptose + 3 H+ -> heptosyl-kdo2-lipidA + ADP in the cytosol. heptosyltransferase I (LPS core synthesis) (EC 2.4.-.-), no gene assigned.
- ADP-L-glycero-D-manno-heptose + heptosyl-kdo2-lipidA -> ADP + heptosyl-heptosyl-kdo2-lipidA in the cytosol. heptosyltransferase II (LPS core synthesis) (EC 2.-.-.-), no gene assigned.

pyridoxal 5'-phosphate biosynthesis II
- L-Glutamine + ribose-5-phosphate + Glyceraldehyde3-phosphate -> 3 H2O + Phosphate + Pyridoxal phosphate + L-Glutamate + H+ in the cytosol. pyridoxal 5'-phosphate synthase (glutamine hydrolyzing) (EC 4.3.3.6), no gene assigned.